Blautia_7 (cgj-tang/MAMBO_MCMC_run), a genome-scale metabolic model of an organism or community that the file does not name: subsystems with one or two reactions
The model file names no subsystems; reactions are grouped by the subsystem or pathway that their identifiers have in BiGG, VMH, KEGG or MetaCyc, so a group may be only a fragment of its pathway.

Taurine and hypotaurine metabolism
- ATP + Acetate + H+ <-> ADP + Acetylphosphate in the cytosol_0. ATP:acetate phosphotransferase (EC 2.7.2.1, 2.7.2.15), encoded by kb|g.2145.peg.506.

Streptomycin biosynthesis
- H2O + Inositol 3-phosphate -> Phosphate + H+ + L-Inositol in the cytosol_0. 1D-myo-Inositol 3-phosphate phosphahydrolase (EC 3.1.3.25), encoded by kb|g.2145.peg.720.
- ATP + D-Glucose <-> ADP + D-glucose-6-phosphate in the cytosol_0. ATP:D-glucose 6-phosphotransferase (EC 2.7.1.1, 2.7.1.2), encoded by kb|g.2145.peg.2681.

Fructose and mannose metabolism
- ATP + D-fructose-1-phosphate <-> ADP + D-fructose-1,6-bisphosphate in the cytosol_0. ATP:D-fructose-1-phosphate 6-phosphotransferase (EC 2.7.1.56), encoded by unknown gene and (kb|g.2145.peg.713).
- D-fructose-1-phosphate <-> Glycerone-phosphate + D-Glyceraldehyde in the cytosol_0. D-Fructose 1-phosphate D-glyceraldehyde-3-phosphate-lyase (EC 4.1.2.13), encoded by (kb|g.2145.peg.2566) or (kb|g.2145.peg.1792).

arsenic detoxification (mammals)
- Arsenite [cytosol_0] <-> Arsenite [extracellular_0]. arsenite transporter via uniport, encoded by kb|g.2145.peg.1957.

S-adenosyl-L-methionine cycle I
- S-Ribosylhomocysteine -> Homocysteine + 4-5-dihydroxy-2-3-pentanedione in the cytosol_0. S-(5-deoxy-D-ribos-5-yl)-L-homocysteine homocysteine-lyase (EC 4.4.1.21), encoded by kb|g.2145.peg.1817.

superoxide radicals degradation
- 2 O2- -> O2 + H2O2 in the cytosol_0. Superoxide:superoxide oxidoreductase (EC 1.15.1.1), encoded by kb|g.2145.peg.2140.

D-Alanine metabolism
- L-Alanine <-> D-Alanine in the cytosol_0. L-Alanine racemase (EC 5.1.1.1), encoded by kb|g.2145.peg.2692.
- ATP + 2 D-Alanine -> ADP + Phosphate + H+ + Ala-Ala in the cytosol_0. D-AlanineD-Alanine ligase (ADP-forming) (EC 6.3.2.4), encoded by kb|g.2145.peg.1045.

Inositol phosphate metabolism
- H2O + Inositol 4-phosphate -> Phosphate + H+ + L-Inositol in the cytosol_0. myo-Inositol 4-phosphate phosphahydrolase (EC 3.1.3.25), encoded by kb|g.2145.peg.720.
- H2O + Inositol 1-phosphate -> Phosphate + H+ + L-Inositol in the cytosol_0. myo-Inositol 1-phosphate phosphahydrolase (EC 3.1.3.25), encoded by kb|g.2145.peg.720.

Phenylalanine metabolism
- NAD + CoA + Acetaldehyde <-> NADH + Acetyl-CoA + H+ in the cytosol_0. acetaldehyde:NAD+ oxidoreductase (CoA-acetylating) (EC 1.2.1.10), encoded by kb|g.2145.peg.2022.
- 2-Oxoglutarate + L-Phenylalanine <-> L-Glutamate + Phenylpyruvate in the cytosol_0. L-Phenylalanine:2-oxoglutarate aminotransferase (EC 2.6.1.1, 2.6.1.5, 2.6.1.57), encoded by (kb|g.2145.peg.1522) or ((kb|g.2145.peg.1092) and unknown gene).

Glycerolipid metabolism
- NAD + Glycerol <-> NADH + H+ + D-Glyceraldehyde in the cytosol_0. Glycerol:NAD+ oxidoreductase (EC 1.1.1.-, 1.1.1.1, 1.1.1.21), encoded by kb|g.2145.peg.2022.
- ATP + Glycerol <-> ADP + Glycerol-3-phosphate in the cytosol_0. ATP:glycerol 3-phosphotransferase (EC 2.7.1.30), encoded by kb|g.2145.peg.246.

ophiobolin F biosynthesis
- Isopentenyldiphosphate + Geranylgeranyl diphosphate -> PPi + pendp in the cytosol_0. GGTT (EC 2.5.1.81), encoded by kb|g.2145.peg.2693.

Glutathione metabolism
- H2O + Cys-Gly <-> Glycine + L-Cysteine in the cytosol_0. membrane alanyl aminopeptidase (EC 3.4.11.1, 3.4.11.2, 3.4.11.23), encoded by (kb|g.2145.peg.2515) or ((kb|g.2145.peg.1961) or (kb|g.2145.peg.101)).
- L-Glutamate + Cys-Gly -> H2O + GSH in the cytosol_0. glutathione hydralase (periplasmic) (EC 2.3.2.2, 3.4.19.13), encoded by unknown gene.

superpathway of phospholipid biosynthesis I (bacteria)
- Glycerol-3-phosphate + strcoa -> CoA + 1-octadecanoyl-sn-glycerol 3-phosphate in the cytosol_0. stearoyl-glycerol-3-phosphate O-acyltransferase (EC 2.3.1.15), encoded by ((kb|g.2145.peg.739) or (kb|g.2145.peg.2220)) and (kb|g.2145.peg.791).

Carbon fixation in photosynthetic organisms
- D-fructose-6-phosphate + Glyceraldehyde3-phosphate <-> D-Xylulose5-phosphate + D-Erythrose4-phosphate in the cytosol_0. D-Fructose 6-phosphate:D-glyceraldehyde-3-phosphate glycolaldehyde (EC 2.2.1.1), encoded by (kb|g.2145.peg.1561) or (kb|g.2145.peg.1671).
- Sedoheptulose 1,7-bisphosphate <-> Glycerone-phosphate + D-Erythrose4-phosphate in the cytosol_0. Sedoheptulose 1,7-bisphosphate D-glyceraldehyde-3-phosphate-lyase (EC 4.1.2.-, 4.1.2.13), encoded by (kb|g.2145.peg.2566) or (kb|g.2145.peg.1792).

ATP biosynthesis
- ADP [cytosol_0] + Phosphate [cytosol_0] + 4 H+ [extracellular_0] <-> H2O [cytosol_0] + ATP [cytosol_0] + 3 H+ [cytosol_0]. ATP synthase (four protons for one ATP) (EC 3.6.3.14, 7.1.2.2), encoded by (kb|g.2145.peg.2495) and (kb|g.2145.peg.2315) and (kb|g.2145.peg.2459) and unknown gene and (kb|g.2145.peg.2375) and (kb|g.2145.peg.2345) and (kb|g.2145.peg.2115) and (kb|g.2145.peg.2303) and (kb|g.2145.peg.2318).

sedoheptulose bisphosphate bypass
- ATP + Sedoheptulose7-phosphate <-> ADP + Sedoheptulose 1,7-bisphosphate in the cytosol_0. ATP:Sedoheptulose 7-phosphate 1-phosphotransferase (EC 2.7.1.11), encoded by (kb|g.2145.peg.2698) or (kb|g.2145.peg.1290) or (kb|g.2145.peg.1158) or (kb|g.2145.peg.1780) or (kb|g.2145.peg.499) or (kb|g.2145.peg.1033).

superpathway of methylglyoxal degradation
- D-Lactate + Ubiquinone-8 -> Pyruvate + Ubiquinol-8 in the cytosol_0. D-lactate dehydrogenase (EC 1.1.-.-, 1.1.2.4, 1.1.5.-), encoded by kb|g.2145.peg.953.

Lysine degradation
- L-Lysine + H+ -> CO2 + Cadaverine in the cytosol_0. L-Lysine carboxy-lyase (EC 4.1.1.18), encoded by (kb|g.2145.peg.65) or (kb|g.2145.peg.1336).
- 2-Oxo-6-aminocaproate -> H2O + H+ + delta1-Piperideine-2-carboxylate in the cytosol_0. 6-Amino-2-oxohexanoate cyclation, encoded by unknown gene.

Butirosin and neomycin biosynthesis
- NADPH + FMN + H+ -> NADP + FMNH2 in the cytosol_0. FMNH2:NADP+ oxidoreductase (EC 1.5.1.-, 1.5.1.29, 1.5.1.38), encoded by kb|g.2145.peg.83.

L-lysine biosynthesis I
- Pyruvate + L-Aspartate4-semialdehyde -> 2 H2O + H+ + Dihydrodipicolinate in the cytosol_0. L-Aspartate-4-semialdehyde hydro-lyase (adding pyruvate and (EC 4.2.1.52), encoded by kb|g.2145.peg.2893.

Biotin metabolism
- PPi + Biotinyl-5-AMP -> ATP + H+ + BIOT in the cytosol_0. Biotin:CoA ligase (AMP-forming) (EC 6.2.1.11, 6.3.4.10, 6.3.4.11), encoded by (kb|g.2145.peg.1199) or (kb|g.2145.peg.2245).

superpathway of histidine, purine, and pyrimidine biosynthesis
- S-Dihydroorotate + Ubiquinone-8 -> Orotate + Ubiquinol-8 in the cytosol_0. dihydoorotic acid dehydrogenase (quinone8) (EC 1.3.3.1, 1.3.5.2), encoded by (kb|g.2145.peg.580) and (kb|g.2145.peg.259).

choline-O-sulfate degradation
- H2O + Choline sulfate -> Sulfate + H+ + Choline in the cytosol_0. Choline sulfate sulfohydrolase (EC 3.1.6.6), encoded by (kb|g.2145.peg.2818) or (kb|g.2145.peg.1502) or (kb|g.2145.peg.779) or (kb|g.2145.peg.2545).

(aminomethyl)phosphonate degradation
- H2O + PPi -> 2 Phosphate + 2 H+ in the cytosol_0. Pyrophosphate phosphohydrolase (EC 3.6.1.1), encoded by kb|g.2145.peg.1781.

aminopropanol phosphate biosynthesis II
- H+ + L-2-Amino-acetoacetate -> CO2 + Aminoacetone in the cytosol_0. L-2-amino-3-oxobutanoate decarboxylation (spontaneous), encoded by unknown gene.

Tropane, piperidine and pyridine alkaloid biosynthesis
- 2-Aminoadipate 6-semialdehyde -> H2O + H+ + delta1-Piperideine-6-L-carboxylate in the cytosol_0. 2-Aminoadipate 6-semialdehyde (EC 1.4.1.18), encoded by unknown gene.

poly(ribitol phosphate) wall teichoic acid biosynthesis I (B. subtilis)
- UDP-N-acetyl-D-mannosamine + Undecaprenyl diphospho N-acetyl-glucosamine -> UDP + N-Acetyl-beta-D-mannosaminyl-1,4-N-acetyl-D- glucosaminyldiphosphoundecaprenol in the cytosol_0. UDP-N-acetyl-D-mannosamine:N-acetyl-beta-D- (EC 2.4.1.187), encoded by unknown gene.

L-isoleucine degradation I
- NAD + CoA + 3MOP -> NADH + CO2 + 2-Methylbutyryl-CoA in the cytosol_0. (S)-3-methyl-2-oxopentanoate:NAD+ 2-oxidoreductase (EC 1.2.1.-, 1.2.1.25), encoded by unknown gene.

enterobacterial common antigen biosynthesis
- UDP-N-acetylglucosamine + Undecaprenylphosphate -> UMP + Undecaprenyl diphospho N-acetyl-glucosamine in the cytosol_0. UDP-N-acetylglucosamine:undecaprenylphosphate N-acetylglucosamine -1-phosphate transferase (EC 2.7.8.33), encoded by unknown gene.

L-leucine degradation I
- NAD + CoA + 4MOP -> NADH + CO2 + Isovaleryl-CoA in the cytosol_0. 4-Methyl-2-oxopentanoate:NAD+ oxidoreductase (EC 1.2.1.25), encoded by unknown gene.